A KEGG organism pathway
Organism: Ictalurus furcatus (blue catfish) (Eukaryotes > Animals > Fishes > Siluriformes) (part 3 of 3)
The steps and any description are KEGG's general ones. This genome's genes are matched to them by orthology.

Further reactions:
- Glutaryl-CoA <=> Crotonoyl-CoA. Glutaryl-CoA + Electron-transferring flavoprotein <=> Crotonoyl-CoA + Reduced electron-transferring flavoprotein + CO2 (R02488, EC 1.3.8.6). Catalysed by glutaryl-CoA dehydrogenase: gcdhb (128599211).
- L-2-Aminoadipate 6-semialdehyde <=> N6-(L-1,3-Dicarboxypropyl)-L-lysine. N6-(L-1,3-Dicarboxypropyl)-L-lysine + NAD+ + H2O <=> L-Glutamate + L-2-Aminoadipate 6-semialdehyde + NADH + H+ (R02313, EC 1.5.1.9). Catalysed by alpha-aminoadipic semialdehyde synthase: aass (128618341).
- N6-(L-1,3-Dicarboxypropyl)-L-lysine <=> L-Lysine. N6-(L-1,3-Dicarboxypropyl)-L-lysine + NADP+ + H2O <=> L-Lysine + 2-Oxoglutarate + NADPH + H+ (R00716, EC 1.5.1.8). Catalysed by alpha-aminoadipic semialdehyde synthase: aass.
- L-2-Aminoadipate <=> L-2-Aminoadipate 6-semialdehyde. L-2-Aminoadipate 6-semialdehyde + NAD+ + H2O <=> L-2-Aminoadipate + NADH + H+ (R03102, EC 1.2.1.31). Catalysed by aldehyde dehydrogenase family 7 member A1: aldh7a1.
- L-2-Aminoadipate <=> L-2-Aminoadipate 6-semialdehyde. L-2-Aminoadipate 6-semialdehyde + NADP+ + H2O <=> L-2-Aminoadipate + NADPH + H+ (R03103, EC 1.2.1.31). Catalysed by aldehyde dehydrogenase family 7 member A1: aldh7a1.
- Cephalosporin C <=> (7R)-7-(5-Carboxy-5-oxopentanoyl)aminocephalosporinate. Cephalosporin C + H2O + Oxygen <=> (7R)-7-(5-Carboxy-5-oxopentanoyl)aminocephalosporinate + Ammonia + Hydrogen peroxide (R07400, EC 1.4.3.3). Catalysed by D-amino-acid oxidase: 128599261.
- S-Adenosyl-L-methionine <=> S-Adenosylmethioninamine. S-Adenosyl-L-methionine + H+ <=> S-Adenosylmethioninamine + CO2 (R00178, EC 4.1.1.50). Catalysed by S-adenosylmethionine decarboxylase: amd1 (128619054).
- L-Arginine <=> Urea + L-Ornithine. L-Arginine + H2O <=> L-Ornithine + Urea (R00551, EC 3.5.3.1). Catalysed by arginase: arg2 (128605108), arg1 (128616812).
- L-Arginine <=> L-Citrulline. 2 L-Arginine + 4 Oxygen + 3 NADPH + 3 H+ <=> 2 Nitric oxide + 2 L-Citrulline + 3 NADP+ + 4 H2O (R00557, EC 1.14.13.39). Catalysed by nitric-oxide synthase, brain: nos1 (128625645); nitric-oxide synthase, inducible: 128621605, 128621616.
- Propanoyl-CoA <=> (S)-Methylmalonyl-CoA. ATP + Propanoyl-CoA + HCO3- <=> ADP + Orthophosphate + (S)-Methylmalonyl-CoA (R01859, EC 6.4.1.3). Catalysed by propionyl-CoA carboxylase alpha subunit: pcca (128601795); propionyl-CoA carboxylase beta subunit: pccb (128621653).
- Isocitrate <=> 2-Oxoglutarate. Isocitrate + NAD+ <=> 2-Oxoglutarate + CO2 + NADH + H+ (R00709, EC 1.1.1.41). Catalysed by isocitrate dehydrogenase (NAD+): idh3a (128618174), idh3g (128618922), 128619098, idh3b (128622143).
- Isocitrate <=> Oxalosuccinate. Isocitrate + NADP+ <=> Oxalosuccinate + NADPH + H+ (R01899, EC 1.1.1.42). Catalysed by isocitrate dehydrogenase: idh2 (128606812), idh1 (128608725).
- Oxalosuccinate <=> 2-Oxoglutarate. Oxalosuccinate <=> 2-Oxoglutarate + CO2 (R00268, EC 1.1.1.42). Catalysed by isocitrate dehydrogenase: idh2, idh1.
- (S)-Malate <=> Fumarate. (S)-Malate <=> Fumarate + H2O (R01082, EC 4.2.1.2). Catalysed by fumarate hydratase, class II: fh (128617127).
- D-Glucose 1-phosphate <=> alpha-D-Glucose 6-phosphate (R00959, EC 5.4.2.2). Catalysed by phosphoglucomutase: 128609815, pgm1 (128615008); phosphoglucomutase / phosphopentomutase: pgm2 (128604475).
- alpha-D-Glucose 6-phosphate <=> beta-D-Glucose 6-phosphate (R02739, EC 5.3.1.9). Catalysed by glucose-6-phosphate isomerase: gpib (128607004), gpia (128617822).
- beta-D-Glucose 6-phosphate <=> D-Glucono-1,5-lactone 6-phosphate. beta-D-Glucose 6-phosphate + NADP+ <=> D-Glucono-1,5-lactone 6-phosphate + NADPH + H+ (R02736, EC 1.1.1.363, 1.1.1.49). Catalysed by glucose-6-phosphate 1-dehydrogenase: 128619141, 128619437; hexose-6-phosphate dehydrogenase: h6pd (128614666).
- D-Glucono-1,5-lactone 6-phosphate <=> 6-Phospho-D-gluconate. D-Glucono-1,5-lactone 6-phosphate + H2O <=> 6-Phospho-D-gluconate (R02035, EC 3.1.1.31). Catalysed by 6-phosphogluconolactonase: pgls (128600536); hexose-6-phosphate dehydrogenase: h6pd.
- 6-Phospho-D-gluconate <=> D-Ribulose 5-phosphate. 6-Phospho-D-gluconate + NADP+ <=> D-Ribulose 5-phosphate + CO2 + NADPH + H+ (R01528, EC 1.1.1.44). Catalysed by 6-phosphogluconate dehydrogenase: pgd (128619721).
- 6-Phospho-D-gluconate <=> D-Ribulose 5-phosphate. 6-Phospho-D-gluconate + NAD+ <=> D-Ribulose 5-phosphate + CO2 + NADH + H+ (R10221, EC 1.1.1.343). Catalysed by 6-phosphogluconate dehydrogenase: pgd.
- beta-D-Glucose 6-phosphate <=> D-Glucono-1,5-lactone 6-phosphate. beta-D-Glucose 6-phosphate + NAD+ <=> D-Glucono-1,5-lactone 6-phosphate + NADH + H+ (R10907, EC 1.1.1.363). Catalysed by glucose-6-phosphate 1-dehydrogenase: 128619141, 128619437.
- alpha-D-Glucose 6-phosphate <=> beta-D-Fructose 6-phosphate (R02740, EC 5.3.1.9). Catalysed by glucose-6-phosphate isomerase: gpib, gpia.
- alpha-D-Glucose 6-phosphate <=> D-Fructose 6-phosphate (R13199, EC 5.3.1.9). Catalysed by glucose-6-phosphate isomerase: gpib, gpia.
- D-Glucose 1-phosphate <=> D-Glucose 6-phosphate (R08639, EC 5.4.2.2). Catalysed by phosphoglucomutase: 128609815, pgm1.
- D-Glucose 6-phosphate <=> D-Glucose. ATP + D-Glucose <=> ADP + D-Glucose 6-phosphate (R00299, EC 2.7.1.1, 2.7.1.2). Catalysed by hexokinase: hk1 (128605926), 128605927, hk2 (128625495); glucokinase: gck (128607372).
- D-Glucono-1,5-lactone <=> D-Gluconic acid. D-Glucono-1,5-lactone + H2O <=> D-Gluconic acid (R01519, EC 3.1.1.17). Catalysed by gluconolactonase: rgn (128615282).
- D-Glucose 6-phosphate <=> D-Glucose. D-Glucose 6-phosphate + H2O <=> D-Glucose + Orthophosphate (R00303, EC 3.1.3.9). Catalysed by glucose-6-phosphatase: g6pc3 (128616715), g6pc1a.2 (128617030), g6pc1a.1 (128617095).
- D-Glucose 6-phosphate <=> D-Fructose 6-phosphate (R00771, EC 5.3.1.9). Catalysed by glucose-6-phosphate isomerase: gpib, gpia.
- D-Glucose 6-phosphate <=> 1D-myo-Inositol 3-phosphate (R07324, EC 5.5.1.4). Catalysed by myo-inositol-1-phosphate synthase: 128624152.
- 1D-myo-Inositol 3-phosphate <=> myo-Inositol. 1D-myo-Inositol 3-phosphate + H2O <=> myo-Inositol + Orthophosphate (R01187, EC 3.1.3.25). Catalysed by myo-inositol-1(or 4)-monophosphatase: impa2 (128614470), impa1 (128623930).
- Starch <=> D-Glucose 1-phosphate. Starch + Orthophosphate <=> Amylose + D-Glucose 1-phosphate (R02111, EC 2.4.1.1). Catalysed by glycogen phosphorylase: pygl (128605840), pygmb (128610218), pygb (128612348), pygma (128622216); glycogen debranching enzyme: 128605345, agla (128621281).
- Starch <=> Maltose + Dextrin. Starch <=> Dextrin + Maltose (R02112, EC 3.2.1.1). Catalysed by alpha-amylase: amy2a (128624380).
- Maltodextrin <=> Maltose. Maltodextrin + H2O <=> Maltose (R11262, EC 3.2.1.1). Catalysed by alpha-amylase: amy2a.
- alpha,alpha-Trehalose <=> D-Glucose. alpha,alpha-Trehalose + H2O <=> 2 D-Glucose (R00010, EC 3.2.1.28). Catalysed by alpha,alpha-trehalase: treh (128606837).
- Succinate <=> Succinyl-CoA. GTP + Succinate + CoA <=> GDP + Orthophosphate + Succinyl-CoA (R00432, EC 6.2.1.4). Catalysed by succinyl-CoA synthetase alpha subunit: suclg1 (128604380); succinyl-CoA synthetase beta subunit: sucla2 (128615910), suclg2 (128624740).
- Succinate <=> Succinyl-CoA. ITP + Succinate + CoA <=> IDP + Orthophosphate + Succinyl-CoA (R00727, EC 6.2.1.4). Catalysed by succinyl-CoA synthetase alpha subunit: suclg1; succinyl-CoA synthetase beta subunit: sucla2, suclg2.
- Succinate <=> Fumarate. Quinone + Succinate <=> Hydroquinone + Fumarate (R02164, EC 1.3.5.1). Catalysed by succinate dehydrogenase (ubiquinone) flavoprotein subunit: sdha (128615738); succinate dehydrogenase (ubiquinone) cytochrome b560 subunit: sdhc (128624088); succinate dehydrogenase (ubiquinone) membrane anchor subunit: sdhdb (128621465).
- L-Threonine <=> Glycine. L-Threonine <=> Glycine + Acetaldehyde (R00751, EC 4.1.2.48). Catalysed by threonine aldolase: tha1 (128617384).
- L-Threonine <=> 2-Oxobutanoate. L-Threonine <=> 2-Oxobutanoate + Ammonia (R00996, EC 4.3.1.19). Catalysed by threonine dehydratase: 128605852; L-serine/L-threonine ammonia-lyase: 128599289, sdsl.
- Fe-coproporphyrin III <=> Coproporphyrin III. Fe-coproporphyrin III + 2 H+ <=> Coproporphyrin III + Fe2+ (R11329, EC 4.99.1.9). Catalysed by protoporphyrin/coproporphyrin ferrochelatase: fech.
- Aminofructose 6-phosphate <=> Iminoerythrose 4-phosphate. Aminofructose 6-phosphate + D-Ribose 5-phosphate <=> Iminoerythrose 4-phosphate + Sedoheptulose 7-phosphate (R06590, EC 2.2.1.1). Catalysed by transketolase: 128607645, tktb.
- Cadaverine <=> 5-Aminopentanal. Cadaverine + H2O + Oxygen <=> 5-Aminopentanal + Ammonia + Hydrogen peroxide (R06740, EC 1.4.3.21). Catalysed by primary-amine oxidase: aoc2.
- AMP <=> ADP. ADP + H2O <=> AMP + Orthophosphate (R00122, EC 3.6.1.5). Catalysed by apyrase: entpd3, entpd8, entpd1.
- AMP <=> ADP. ATP + AMP <=> 2 ADP (R00127, EC 2.7.4.3). Catalysed by adenylate kinase: ak5l (128599327), ak2 (128600296), ak1 (128603786), ak5 (128609718), 128612373, 128612375, ak4 (128614533), ak8 (128625592); adenylate kinase: ak6 (128599097); adenylate/nucleoside-diphosphate kinase: ak9.
- AMP <=> IMP. AMP + H2O <=> IMP + Ammonia (R00181, EC 3.5.4.6). Catalysed by AMP deaminase: ampd3b (128606642), ampd2b (128607918), ampd1 (128608135), ampd3a (128613342), ampd2a (128624911).
- IMP <=> 1-(5'-Phosphoribosyl)-5-formamido-4-imidazolecarboxamide. IMP + H2O <=> 1-(5'-Phosphoribosyl)-5-formamido-4-imidazolecarboxamide (R01127, EC 3.5.4.10). Catalysed by phosphoribosylaminoimidazolecarboxamide formyltransferase / IMP cyclohydrolase: atic (128601728).
- IMP <=> Xanthosine 5'-phosphate. IMP + NAD+ + H2O <=> Xanthosine 5'-phosphate + NADH + H+ (R01130, EC 1.1.1.205). Catalysed by IMP dehydrogenase: impdh1a (128606945), impdh2 (128608051).
- Xanthosine 5'-phosphate <=> Xanthine. Xanthosine 5'-phosphate + Diphosphate <=> Xanthine + 5-Phospho-alpha-D-ribose 1-diphosphate (R02142, EC 2.4.2.8). Catalysed by hypoxanthine phosphoribosyltransferase: 128611112, hprt1 (128611439), hprt1l (128617863).
- Xanthosine 5'-phosphate <=> Xanthosine. Xanthosine 5'-phosphate + H2O <=> Xanthosine + Orthophosphate (R02719, EC 3.1.3.5). Catalysed by 5'-nucleotidase: nt5c1aa (128600426), nt5c1bb (128601184), 128601191, nt5c2b (128601677), nt5c2a (128605683), nt5c1ab (128612172), 128617272, nt5c2l1 (128620180); 5'-nucleotidase: nt5e (128620595).
- Xanthosine <=> Xanthine. Xanthosine + Orthophosphate <=> Xanthine + alpha-D-Ribose 1-phosphate (R02297, EC 2.4.2.1). Catalysed by purine-nucleoside phosphorylase: pnp6 (128606752), pnp5a (128610347), pnp4b (128613293), 128624442, pnp4a (128625290).
- AMP <=> ADP. Nucleoside triphosphate + AMP <=> NDP + ADP (R00333, EC 2.7.4.10). Catalysed by nucleoside-triphosphate--adenylate kinase: ak3 (128620518).
- L-Asparagine <=> L-Aspartate. L-Asparagine + H2O <=> L-Aspartate + Ammonia (R00485, EC 3.5.1.1). Catalysed by L-asparaginase / beta-aspartyl-peptidase: asrgl1 (128605698), si:dkey-103j14.5 (128605935).
- Sulfate <=> Adenylyl sulfate. ATP + Sulfate <=> Diphosphate + Adenylyl sulfate (R00529, EC 2.7.7.4). Catalysed by 3'-phosphoadenosine 5'-phosphosulfate synthase: papss1 (128606033), papss2b (128616525).
- L-Asparagine <=> L-Aspartate. ATP + L-Aspartate + L-Glutamine + H2O <=> AMP + Diphosphate + L-Asparagine + L-Glutamate (R00578, EC 6.3.5.4). Catalysed by asparagine synthase (glutamine-hydrolysing): asns (128615298).
- N-Acetylornithine <=> L-Ornithine. N-Acetylornithine + H2O <=> Acetate + L-Ornithine (R00669, EC 3.5.1.14). Catalysed by aminoacylase: 128624907.
- (S)-Lactate <=> Pyruvate. (S)-Lactate + NAD+ <=> Pyruvate + NADH + H+ (R00703, EC 1.1.1.27). Catalysed by L-lactate dehydrogenase: ldhbb (128617832), ldha (128618138), ldhba (128622976).
- Ethanol <=> Acetaldehyde. Ethanol + NADP+ <=> Acetaldehyde + NADPH + H+ (R00746, EC 1.1.1.2). Catalysed by alcohol dehydrogenase (NADP+): akr1a1b (128615075).
- Ethanol <=> Acetaldehyde. Ethanol + NAD+ <=> Acetaldehyde + NADH + H+ (R00754, EC 1.1.1.1). Catalysed by S-(hydroxymethyl)glutathione dehydrogenase / alcohol dehydrogenase: 128605471, adh5 (128612062), 128612086, 128612087, 128612088, 128612089, 128612090.
- 5-Phosphoribosylamine <=> 5-Phospho-alpha-D-ribose 1-diphosphate. 5-Phosphoribosylamine + Diphosphate + L-Glutamate <=> L-Glutamine + 5-Phospho-alpha-D-ribose 1-diphosphate + H2O (R01072, EC 2.4.2.14). Catalysed by amidophosphoribosyltransferase: ppat (128601402).
- L-Leucine <=> 4-Methyl-2-oxopentanoate. L-Leucine + 2-Oxoglutarate <=> 4-Methyl-2-oxopentanoate + L-Glutamate (R01090, EC 2.6.1.42). Catalysed by branched-chain amino acid aminotransferase: bcat2, bcat1.
- Butanoyl-CoA <=> Crotonoyl-CoA. Butanoyl-CoA + FAD <=> FADH2 + Crotonoyl-CoA (R01175, EC 1.3.3.6, 1.3.8.1, 1.3.8.7). Catalysed by acyl-CoA oxidase: acox3, acox1; butyryl-CoA dehydrogenase: acads (128620583); acyl-CoA dehydrogenase: acadm (128621527); short-chain 2-methylacyl-CoA dehydrogenase: acadsb (128617107).
- alpha-D-Glucose <=> beta-D-Glucose (R01602, EC 5.1.3.3). Catalysed by aldose 1-epimerase: galm (128605596).
- beta-D-Glucose <=> beta-D-Glucose 6-phosphate. ATP + beta-D-Glucose <=> ADP + beta-D-Glucose 6-phosphate (R01600, EC 2.7.1.1, 2.7.1.2). Catalysed by hexokinase: hk1, 128605927, hk2; glucokinase: gck.
- beta-D-Glucose <=> beta-D-Glucose 6-phosphate. beta-D-Glucose + ADP <=> beta-D-Glucose 6-phosphate + AMP (R09086, EC 2.7.1.147). Catalysed by ADP-dependent glucokinase: adpgk2 (128612959), adpgk (128618075).
- alpha-D-Glucose <=> alpha-D-Glucose 6-phosphate. ATP + alpha-D-Glucose <=> ADP + alpha-D-Glucose 6-phosphate (R01786, EC 2.7.1.1, 2.7.1.2). Catalysed by hexokinase: hk1, 128605927, hk2; glucokinase: gck.
- (S)-3-Hydroxybutanoyl-CoA <=> Acetoacetyl-CoA. (S)-3-Hydroxybutanoyl-CoA + NAD+ <=> Acetoacetyl-CoA + NADH + H+ (R01975, EC 1.1.1.35). Catalysed by 3-hydroxyacyl-CoA dehydrogenase: hadh (128606022); enoyl-CoA hydratase / 3-hydroxyacyl-CoA dehydrogenase / 3,2-trans-enoyl-CoA isomerase: ehhadh (128608419).
- 2-Hexaprenyl-3-methyl-5-hydroxy-6-methoxy-1,4-benzoquinone <=> Ubiquinone-6. 2-Hexaprenyl-3-methyl-5-hydroxy-6-methoxy-1,4-benzoquinone + S-Adenosyl-L-methionine <=> Ubiquinone-6 + S-Adenosyl-L-homocysteine (R02175, EC 2.1.1.64). Catalysed by polyprenyldihydroxybenzoate methyltransferase / 3-demethylubiquinol 3-O-methyltransferase: coq3.
- Bilirubin <=> Bilirubin beta-diglucuronide. 2 UDP-glucuronate + Bilirubin <=> 2 UDP + Bilirubin beta-diglucuronide (R02389, EC 2.4.1.17). Catalysed by glucuronosyltransferase: 128599050, 128602176, 128602177, 128603912, 128603914, 128603915, ugt5f1 (128606460), ugt5e1 (128608317), 128608443, ugt5g1 (128610213), 128618154.
- Bilirubin beta-diglucuronide <=> D-Urobilinogen. Bilirubin beta-diglucuronide + 2 H2O + 3 Reduced acceptor <=> D-Urobilinogen + 2 D-Glucuronate + 3 Acceptor (R04979, EC 3.2.1.31). Catalysed by beta-glucuronidase: gusb (128603890).
- Bilirubin <=> Biliverdin. Bilirubin + NAD+ <=> Biliverdin + NADH + H+ (R02391, EC 1.3.1.24). Catalysed by biliverdin reductase: blvra (128609679); biliverdin reductase / flavin reductase: blvrb (128606874).
- Bilirubin <=> Biliverdin. Bilirubin + NADP+ <=> Biliverdin + NADPH + H+ (R02393, EC 1.3.1.24). Catalysed by biliverdin reductase: blvra; biliverdin reductase / flavin reductase: blvrb.
- Prunasin <=> Mandelonitrile. Prunasin + H2O <=> Mandelonitrile + D-Glucose (R02558, EC 3.2.1.21). Catalysed by beta-glucosidase: gba3.
- Long-chain acyl-CoA <=> Long-chain fatty acid. Long-chain acyl-CoA + H2O <=> Long-chain fatty acid + CoA (R09450, EC 3.1.2.2). Catalysed by acyl-coenzyme A thioesterase 1/2/4: acot20 (128600928), acot19 (128618552); acyl-coenzyme A thioesterase THEM4: them4 (128610937); acyl-coenzyme A thioesterase 7: acot7 (128607580).
- Long-chain acyl-CoA <=> Long-chain alcohol. Long-chain acyl-CoA + 2 NADPH + 2 H+ <=> Long-chain alcohol + 2 NADP+ + CoA (R10104, EC 1.2.1.84). Catalysed by alcohol-forming fatty acyl-CoA reductase: far1 (128611682), si:dkey-97m3.1 (128623490).
- Prunasin <=> Amygdalin. Prunasin + D-Glucose <=> Amygdalin + H2O (R02985, EC 3.2.1.21). Catalysed by beta-glucosidase: gba3.
- (S)-3-Hydroxybutanoyl-CoA <=> Crotonoyl-CoA. (S)-3-Hydroxybutanoyl-CoA <=> Crotonoyl-CoA + H2O (R03026, EC 4.2.1.17). Catalysed by enoyl-CoA hydratase: echs1 (128605818); enoyl-CoA hydratase / 3-hydroxyacyl-CoA dehydrogenase / 3,2-trans-enoyl-CoA isomerase: ehhadh; enoyl-CoA hydratase / long-chain 3-hydroxyacyl-CoA dehydrogenase: hadhab (128612244), hadhaa (128618654).
- (S)-2-Methylbutanoyl-CoA <=> 2-Methylbut-2-enoyl-CoA. (S)-2-Methylbutanoyl-CoA + Acceptor <=> 2-Methylbut-2-enoyl-CoA + Reduced acceptor (R03172, EC 1.3.8.1, 1.3.8.5, 1.3.8.7). Catalysed by butyryl-CoA dehydrogenase: acads; acyl-CoA dehydrogenase: acadm; short-chain 2-methylacyl-CoA dehydrogenase: acadsb.
- Links (S)-2-Methylbutanoyl-CoA and CoA. (S)-2-Methylbutanoyl-CoA + Enzyme N6-(dihydrolipoyl)lysine <=> CoA + [Dihydrolipoyllysine-residue (2-methylpropanoyl)transferase] S-(2-methylbutanoyl)dihydrolipoyllysine (R03174, EC 2.3.1.168). Catalysed by 2-oxoisovalerate dehydrogenase E2 component (dihydrolipoyl transacylase): 128609685, dbt (128613335).
- Lathosterol <=> 5alpha-Cholest-8-en-3beta-ol (R03353, EC 5.3.3.5). Catalysed by cholestenol Delta-isomerase: ebp.
- Calcidiol <=> Vitamin D3. Calcidiol + [Oxidized NADPH---hemoprotein reductase] + H2O <=> Vitamin D3 + [Reduced NADPH---hemoprotein reductase] + Oxygen (R03611, EC 1.14.14.24). Catalysed by vitamin D 25-hydroxylase: cyp2r1 (128613378).
- 5-Phosphoribosylamine <=> 5'-Phosphoribosylglycinamide. ATP + 5-Phosphoribosylamine + Glycine <=> ADP + Orthophosphate + 5'-Phosphoribosylglycinamide (R04144, EC 6.3.4.13). Catalysed by phosphoribosylamine--glycine ligase / phosphoribosylglycinamide formyltransferase / phosphoribosylformylglycinamidine cyclo-ligase: 128602443.
- 5'-Phosphoribosylglycinamide <=> 5'-Phosphoribosyl-N-formylglycinamide. 10-Formyltetrahydrofolate + 5'-Phosphoribosylglycinamide <=> Tetrahydrofolate + 5'-Phosphoribosyl-N-formylglycinamide (R04325, EC 2.1.2.2). Catalysed by phosphoribosylamine--glycine ligase / phosphoribosylglycinamide formyltransferase / phosphoribosylformylglycinamidine cyclo-ligase: 128602443.
- 5'-Phosphoribosyl-N-formylglycinamide <=> 2-(Formamido)-N1-(5'-phosphoribosyl)acetamidine. ATP + 5'-Phosphoribosyl-N-formylglycinamide + L-Glutamine + H2O <=> ADP + Orthophosphate + 2-(Formamido)-N1-(5'-phosphoribosyl)acetamidine + L-Glutamate (R04463, EC 6.3.5.3). Catalysed by phosphoribosylformylglycinamidine synthase: pfas (128601253).
- 2-(Formamido)-N1-(5'-phosphoribosyl)acetamidine <=> Aminoimidazole ribotide. ATP + 2-(Formamido)-N1-(5'-phosphoribosyl)acetamidine <=> ADP + Orthophosphate + Aminoimidazole ribotide (R04208, EC 6.3.3.1). Catalysed by phosphoribosylamine--glycine ligase / phosphoribosylglycinamide formyltransferase / phosphoribosylformylglycinamidine cyclo-ligase: 128602443.
- 1-(5-Phospho-D-ribosyl)-5-amino-4-imidazolecarboxylate <=> Aminoimidazole ribotide. 1-(5-Phospho-D-ribosyl)-5-amino-4-imidazolecarboxylate <=> Aminoimidazole ribotide + CO2 (R04209, EC 4.1.1.21). Catalysed by phosphoribosylaminoimidazole carboxylase / phosphoribosylaminoimidazole-succinocarboxamide synthase: paics (128601397).
- 1-(5-Phospho-D-ribosyl)-5-amino-4-imidazolecarboxylate <=> 1-(5'-Phosphoribosyl)-5-amino-4-(N-succinocarboxamide)-imidazole. ATP + 1-(5-Phospho-D-ribosyl)-5-amino-4-imidazolecarboxylate + L-Aspartate <=> ADP + Orthophosphate + 1-(5'-Phosphoribosyl)-5-amino-4-(N-succinocarboxamide)-imidazole (R04591, EC 6.3.2.6). Catalysed by phosphoribosylaminoimidazole carboxylase / phosphoribosylaminoimidazole-succinocarboxamide synthase: paics.
- 1-(5'-Phosphoribosyl)-5-amino-4-(N-succinocarboxamide)-imidazole <=> 1-(5'-Phosphoribosyl)-5-amino-4-imidazolecarboxamide. 1-(5'-Phosphoribosyl)-5-amino-4-(N-succinocarboxamide)-imidazole <=> Fumarate + 1-(5'-Phosphoribosyl)-5-amino-4-imidazolecarboxamide (R04559, EC 4.3.2.2). Catalysed by adenylosuccinate lyase: adsl (128600797).
- 1-(5'-Phosphoribosyl)-5-amino-4-imidazolecarboxamide <=> 1-(5'-Phosphoribosyl)-5-formamido-4-imidazolecarboxamide. 10-Formyltetrahydrofolate + 1-(5'-Phosphoribosyl)-5-amino-4-imidazolecarboxamide <=> Tetrahydrofolate + 1-(5'-Phosphoribosyl)-5-formamido-4-imidazolecarboxamide (R04560, EC 2.1.2.3). Catalysed by phosphoribosylaminoimidazolecarboxamide formyltransferase / IMP cyclohydrolase: atic.
- (2S,3S)-3-Hydroxy-2-methylbutanoyl-CoA <=> 2-Methylacetoacetyl-CoA. (2S,3S)-3-Hydroxy-2-methylbutanoyl-CoA + NAD+ <=> 2-Methylacetoacetyl-CoA + NADH + H+ (R04203, EC 1.1.1.178, 1.1.1.35). Catalysed by 3-hydroxyacyl-CoA dehydrogenase: hadh; enoyl-CoA hydratase / 3-hydroxyacyl-CoA dehydrogenase / 3,2-trans-enoyl-CoA isomerase: ehhadh; 3-hydroxyacyl-CoA dehydrogenase / 3-hydroxy-2-methylbutyryl-CoA dehydrogenase: hsd17b10 (128619628).
- (2S,3S)-3-Hydroxy-2-methylbutanoyl-CoA <=> 2-Methylbut-2-enoyl-CoA. (2S,3S)-3-Hydroxy-2-methylbutanoyl-CoA <=> 2-Methylbut-2-enoyl-CoA + H2O (R04204, EC 4.2.1.17). Catalysed by enoyl-CoA hydratase: echs1; enoyl-CoA hydratase / 3-hydroxyacyl-CoA dehydrogenase / 3,2-trans-enoyl-CoA isomerase: ehhadh; enoyl-CoA hydratase / long-chain 3-hydroxyacyl-CoA dehydrogenase: hadhab, hadhaa.
- Lathosterol <=> 7-Dehydrocholesterol. Lathosterol + 2 Ferrocytochrome b5 + Oxygen + 2 H+ <=> 7-Dehydrocholesterol + 2 Ferricytochrome b5 + 2 H2O (R07215, EC 1.14.19.20). Catalysed by Delta7-sterol 5-desaturase: sc5d.
- 1,7-Dimethylxanthine <=> 5-Acetylamino-6-formylamino-3-methyluracil (R07940, EC 2.3.1.5). Catalysed by arylamine N-acetyltransferase: 128602852, 128602853, 128602855.
- 1,7-Dimethylxanthine <=> 1,7-Dimethyluric acid. 1,7-Dimethylxanthine + Oxygen + H2O <=> 1,7-Dimethyluric acid + Hydrogen peroxide (R07977, EC 1.17.3.2). Catalysed by xanthine dehydrogenase/oxidase: xdh (128612543).
- alpha-D-Glucose <=> alpha-D-Glucose 6-phosphate. alpha-D-Glucose + ADP <=> alpha-D-Glucose 6-phosphate + AMP (R09085, EC 2.7.1.147). Catalysed by ADP-dependent glucokinase: adpgk2, adpgk.
- Very-long-chain (3R)-3-hydroxyacyl-CoA <=> Very-long-chain 3-oxoacyl-CoA. Very-long-chain (3R)-3-hydroxyacyl-CoA + NADP+ <=> Very-long-chain 3-oxoacyl-CoA + NADPH + H+ (R10826, EC 1.1.1.330). Catalysed by 17beta-estradiol 17-dehydrogenase / very-long-chain 3-oxoacyl-CoA reductase: hsd17b12b (128602861), hsd20b2 (128603441), hsd17b12a (128617853).
- Very-long-chain (3R)-3-hydroxyacyl-CoA <=> Very-long-chain trans-2,3-dehydroacyl-CoA. Very-long-chain (3R)-3-hydroxyacyl-CoA <=> Very-long-chain trans-2,3-dehydroacyl-CoA + H2O (R10827, EC 4.2.1.134). Catalysed by very-long-chain (3R)-3-hydroxyacyl-CoA dehydratase: hacd3 (128606694), hacd2 (128608655), hacd1 (128609635), hacd4 (128609939), 128613805.
- Very-long-chain trans-2,3-dehydroacyl-CoA <=> Very-long-chain acyl-CoA. Very-long-chain acyl-CoA + NADP+ <=> Very-long-chain trans-2,3-dehydroacyl-CoA + NADPH + H+ (R10828, EC 1.3.1.93). Catalysed by very-long-chain enoyl-CoA reductase: tecra (128600202), tecrb (128601895), tecrl2a (128607964).
- UDP-glucose <=> D-Glucose 1-phosphate. UDP-glucose + H2O <=> UMP + D-Glucose 1-phosphate (R00287, EC 3.6.1.9). Catalysed by ectonucleotide pyrophosphatase/phosphodiesterase family member 1/3: 128617917, enpp1 (128621032).
- UDP-glucose <=> D-Glucose 1-phosphate. UTP + D-Glucose 1-phosphate <=> Diphosphate + UDP-glucose (R00289, EC 2.7.7.9). Catalysed by UTP--glucose-1-phosphate uridylyltransferase: 128602240, ugp2b (128612598).
- UDP-glucose <=> Amylose. UDP-glucose + Amylose <=> UDP + Amylose (R00292, EC 2.4.1.11). Catalysed by glycogen synthase: gys1 (128601770), gys2 (128622975); glycogenin: gyg2 (128601854), gyg1b (128614931), gyg1a (128621589).
- D-Fructose <=> D-Fructose 6-phosphate. ATP + D-Fructose <=> ADP + D-Fructose 6-phosphate (R00760, EC 2.7.1.1). Catalysed by hexokinase: hk1, 128605927, hk2.
- Sucrose <=> D-Fructose. Sucrose + H2O <=> D-Fructose + D-Glucose (R00801, EC 3.2.1.20). Catalysed by maltase-glucoamylase: si (128606897); lysosomal alpha-glucosidase: gaa (128599657), gaa2 (128602100); neutral alpha-glucosidase C: ganc (128613016).
- (S)-3-Methyl-2-oxopentanoic acid + Enzyme N6-(lipoyl)lysine <=> [Dihydrolipoyllysine-residue (2-methylpropanoyl)transferase] S-(2-methylbutanoyl)dihydrolipoyllysine + CO2 (R04225, EC 1.2.4.4). Catalysed by 2-oxoisovalerate dehydrogenase E1 component subunit alpha: bckdha (128606498); 2-oxoisovalerate dehydrogenase E1 component subunit beta: bckdhb (128613115).
- Episterol + 2 Ferrocytochrome b5 + Oxygen + 2 H+ <=> 5,7,24(28)-Ergostatrienol + 2 Ferricytochrome b5 + 2 H2O (R07505). Catalysed by Delta7-sterol 5-desaturase: sc5d.
- Enzyme N6-(dihydrolipoyl)lysine + NAD+ <=> Enzyme N6-(lipoyl)lysine + NADH + H+ (R07618, EC 1.8.1.4). Catalysed by dihydrolipoyl dehydrogenase: dldh.

Other genes on the map:
- pdhx (128617956): dihydrolipoamide dehydrogenase-binding protein of pyruvate dehydrogenase complex [K13997]
- bpnt2 (128624193): inositol monophosphatase 3 [K15759; EC 3.1.3.7]

This pathway is Biosynthesis of secondary metabolites - Ictalurus furcatus (blue catfish).
KEGG pathway ifu01110

Modules complete in this genome:
- C10-C20 isoprenoid biosynthesis, non-plant eukaryotes (M00367)
- C5 isoprenoid biosynthesis, mevalonate pathway (M00095)
